Model Exported from COBRA Toolbox (jensenlab/BacterAI): Vitamin B6 metabolism
Organism: an organism or community that the file does not name
3 reactions and 2 genes.
The model file names no subsystems; reactions are grouped by the subsystem or pathway that their identifiers have in BiGG, VMH, KEGG or MetaCyc, so a group may be only a fragment of its pathway.

1. ATP:pyridoxal 5'-phosphotransferase, EC 2.7.1.35
   ATP + Pyridoxal => ADP + Pyridoxal phosphate + H+  (cytosol)
   Genes: SMU_85 or SMU_954

2. ATP:pyridoxal 5'-phosphotransferase, EC 2.7.1.35
   ATP + Pyridoxine => ADP + H+ + Pyridoxine phosphate  (cytosol)
   Genes: SMU_85 or SMU_954

3. ATP:pyridoxal 5'-phosphotransferase, EC 2.7.1.35
   ATP + Pyridoxamine => ADP + H+ + Pyridoxamine phosphate  (cytosol)
   Genes: SMU_85 or SMU_954